dipyrromethane cofactor biosynthesis in an organism or community that the file does not name
Subsystem of bin_141 (David-Lee86/min-com-choc), a genome-scale metabolic model of an organism or community that the file does not name. It holds 4 reactions.

1. RXN-21522
   an apo-[hydroxymethylbilane synthase]-L-cysteine + preuroporphyrinogen => a [hydroxymethylbilane synthase] ES2 intermediate + H2O  (cytosol)

2. RXN-21523
   a [hydroxymethylbilane synthase] ES2 intermediate + porphobilinogen => a [hydroxymethylbilane synthase] ES3 intermediate + ammonium  (cytosol)

3. RXN-21524
   a [hydroxymethylbilane synthase] ES3 intermediate + porphobilinogen => a [hydroxymethylbilane synthase] ES4 intermediate + ammonium  (cytosol)

4. RXN-21525
   a [hydroxymethylbilane synthase] ES4 intermediate + H2O => preuroporphyrinogen + a holo-[hydroxymethylbilane synthase]  (cytosol)